One subsystem of AGORA2 Staphylococcus epidermidis VCU128, a genome-scale metabolic model of Staphylococcus epidermidis VCU128, version 2.01: 24 reactions and 31 genes.

- 5 Methyltetrahydropteroyltri L glutamate + S-Adenosyl-L-homocysteine + H+ <=> S-Adenosyl-L-methionine + Tetrahydropteroyltri L glutamate in the cytosol. Methyltransferase (EC 2.1.1.-), encoded by SEVCU128_RS07135.
- 3 S-Adenosyl-L-methionine <=> 3 5-Methylthioadenosine + 4 H+ + Nicotianamine in the cytosol. S-adenosyl-L-methionine:S-adenosyl-L-methionine 3-amino-3-carboxypropyltransferase, encoded by cysK or SEVCU128_RS05460 or WP_002447725.1.
- S-Adenosyl-L-homocysteine + H2O <=> Adenosine + L-homocysteine in the cytosol. Adenosylhomocysteinase (EC 3.3.1.1), encoded by WP_002447473.1.
- L-homocysteine + L-serine => L-cystathionine + H2O in the cytosol. Cystathionine Beta-Synthase (EC 4.2.1.22), encoded by 904344.3.1249_5.peg or 904344.3.853_8.peg.
- L-cystathionine + H2O => 2-Oxobutanoate + L-cysteine + Ammonium in the cytosol. Cystathionine G-Lyase (EC 4.4.1.1), encoded by SEVCU128_RS07415.
- H2O + O-Succinyl-L-homoserine <=> 2-Oxobutanoate + H+ + Ammonium + Succinate in the cytosol. O-succinylhomoserine lyase (elimination), reversible (EC 4.2.99.9), encoded by WP_002447675.1 or SEVCU128_RS07150 or WP_002490208.1.
- L-cysteine + O-Succinyl-L-homoserine <=> L-cystathionine + H+ + Succinate in the cytosol. O-succinylhomoserine lyase reversible (EC 4.2.99.9), encoded by WP_002447675.1 or WP_002490208.1 or SEVCU128_RS07150.
- L-cystathionine + H2O => L-homocysteine + Ammonium + Pyruvate in the cytosol. cystathionine b-lyase (EC 4.4.1.8), encoded by 904344.3.909_18.peg.
- 5 Methyltetrahydropteroyltri L glutamate + L-homocysteine => L-methionine + Tetrahydropteroyltri L glutamate in the cytosol. 5 methyltetrahydropteroyltriglutamate homocysteine S methyltransferase (EC 2.1.1.14), encoded by 904344.3.911_18.peg.
- ATP + H2O + L-methionine => S-Adenosyl-L-methionine + phosphate + Diphosphate in the cytosol. Methionine Adenosyltransferase (EC 2.5.1.6), encoded by SEVCU128_RS09510.
- L-Methionine Sulfoxide + Reduced thioredoxin <=> H2O + L-methionine + Oxidized thioredoxin in the cytosol. L-methionine-S-oxide reductase, reversible (EC 1.8.4.13, 1.8.4.14), encoded by SEVCU128_RS04165 or SEVCU128_RS11020.
- O-Acetyl-L-serine + Reduced thioredoxin + thiosulfate(2-) <=> Acetate + L-cysteine + H+ + Sulfite + Oxidized thioredoxin in the cytosol. cysteine synthase (Thiosulfate) (EC 2.5.1.47), encoded by WP_002447725.1 or SEVCU128_RS05460 or cysK.
- L-cysteine + H2O => Hydrogen sulfide + Ammonium + Pyruvate in the cytosol. Cysteine Desulfhydrase (EC 4.4.1.1), encoded by SEVCU128_RS07415 or (WP_002490215.1 or SEVCU128_RS07145).
- O-Acetyl-L-serine + Hydrogen sulfide => Acetate + L-cysteine + H+ in the cytosol. cysteine synthase (EC 2.5.1.47), encoded by 904344.3.1249_5.peg or 904344.3.853_8.peg.
- O-Acetyl-L-homoserine + L-cysteine => Acetate + L-cystathionine + H+ in the cytosol. O-Acetyl-L-homoserine succinate-lyase (adding cysteine) (EC 2.5.1.48), encoded by 904344.3.908.peg.
- 3-mercaptopyruvate + Sulfite => Pyruvate + thiosulfate(2-) in the cytosol. 3-Mercaptopyruvate:Cyanide Sulfurtransferase (EC 2.8.1.2), encoded by SEVCU128_RS08105.
- S-Adenosyl-L-homocysteine + H2O <=> Adenine + S-Ribosyl-L-homocysteine in the cytosol. S-adenosylhomocysteine nucleosidase reversible (EC 3.2.2.9), encoded by SEVCU128_RS06375 and SEVCU128_RS06375.
- S-Ribosyl-L-homocysteine => 4,5-dihydroxy-2,3-pentanedione + L-homocysteine in the cytosol. S-ribosylhomocysteine cleavage enzyme (EC 4.4.1.21), encoded by SEVCU128_RS01580 or EQW00_RS04040.
- Acetyl-CoA + L-homoserine <=> O-Acetyl-L-homoserine + CoA in the cytosol. homoserine O-trans-acetylase (EC 2.3.1.31), encoded by 904344.3.1295.peg.
- 3-Mercaptolactate + NAD+ <=> H+ + 3-mercaptopyruvate + NADH in the cytosol. 3-Mercaptolactate:NAD+ Oxidoreductase (EC 1.1.1.27), encoded by SEVCU128_RS01945 or WP_002490664.1.
- hydrogen cyanide + 3-mercaptopyruvate => H+ + Pyruvate + thiocyanate in the cytosol. 3-Mercaptopyruvate Sulfurtransferase (EC 2.8.1.2), encoded by SEVCU128_RS08105.
- Phosphoadenosine phosphosulfate + Reduced thioredoxin => 2 H+ + adenosine 3,5-bismonophosphate(4-) + Sulfite + Oxidized thioredoxin in the cytosol. RE3009C, encoded by SEVCU128_RS04570 and SEVCU128_RS04570.
- Acetyl-CoA + L-serine => O-Acetyl-L-serine + CoA in the cytosol. Serine acetyltransferase (EC 2.3.1.30), encoded by 904344.3.1042_1.peg or 904344.3.115_3.peg.
- L-serine => Ammonium + Pyruvate in the cytosol. L-Serine Ammonia-Lyase Ec:4.3.1.17, encoded by SEVCU128_RS02230 and SEVCU128_RS02235.

Subsystem: Methionine and cysteine metabolism